Pathway: Chloroalkane and chloroalkene degradation - Pseudomonas sp. KU43P
KEGG pathway pskp00625
Organism: Pseudomonas sp. KU43P (Prokaryotes > Bacteria > other Gammaproteobacteria > Pseudomonas)
Genes are placed on KEGG's reference pathway by orthology. The organism may not use every step.
Only part of this genome's gene assignments is listed here.
Class: Metabolism > Xenobiotics biodegradation and metabolism

[Reactions]
  trans-3-Chloro-2-propene-1-ol => trans-3-Chloroallyl aldehyde. trans-3-Chloro-2-propene-1-ol + NAD+ <=> trans-3-Chloroallyl aldehyde + NADH + H+ (R05233, EC 1.1.1.1). Catalysed by alcohol dehydrogenase, propanol-preferring: adhP (KU43P_33110).
  cis-3-Chloro-2-propene-1-ol => cis-3-Chloroallyl aldehyde. cis-3-Chloro-2-propene-1-ol + NAD+ <=> cis-3-Chloroallyl aldehyde + NADH + H+ (R05234, EC 1.1.1.1). Catalysed by alcohol dehydrogenase, propanol-preferring: adhP.
